LWP-GS in Megasphaera sp. MJR8396C
Subsystem of 2775506928_genes (wtscott31/megasphaera-mjr8396c-gem), a genome-scale metabolic model of Megasphaera sp. MJR8396C. It holds 5 reactions and 3 genes.

1. Formate:tetrahydrofolate ligase (ADP-forming) (rxn00690_c0), EC 6.3.4.3
   ATP + Formate + Tetrahydrofolate -> Phosphate + ADP + 10-Formyltetrahydrofolate  (cytosol)
   Genes: 2776382259

2. 5,10-Methenyltetrahydrofolate 5-hydrolase(decyclizing) (rxn01211_c0), EC 3.5.4.9
   H2O + 5-10-Methenyltetrahydrofolate <-> H+ + 10-Formyltetrahydrofolate  (cytosol)
   Genes: 2776381712

3. 5,10-methylenetetrahydrofolate:NADP+ oxidoreductase (rxn00907_c0), EC 1.5.1.5
   NADP + 5-10-Methylenetetrahydrofolate <-> NADPH + 5-10-Methenyltetrahydrofolate  (cytosol)
   Genes: 2776381712

4. carbon monoxide dehydrogenase/acetyl-CoA synthase (CODH/ACS) (rxn15962_c0), EC 1.2.7.4
   H+ + Acetyl-CoA + H4MPT -> CoA + CO + 5-Methyl-H4MPT  (cytosol)
   Genes: 2776382537 Closed in the default model.

5. carbon-monoxide,water:ferredoxin oxidoreductase (rxn07189_c0), EC 1.2.7.4
   H2O + 2 Oxidizedferredoxin + CO <-> 3 H+ + CO2 + 2 Reducedferredoxin  (cytosol)
   Genes: 2776382537